ModelinRefCondition_mgdg181_9_c (bgoli/cbmpy-dev): Vitamins and Cofactor Biosynthesis
Organism: an organism or community that the file does not name
4 reactions.
The model file names no subsystems; reactions are grouped by the subsystem or pathway that their identifiers have in BiGG, VMH, KEGG or MetaCyc, so a group may be only a fragment of its pathway.

1. cob(II)yrinic acid a,c-diamide reductase (CYRDAR)
   NADH + 2 Cob(II)yrinate a,c diamide -> H+ + NAD+ + 2 Cob(I)yrinate a,c diamide  (cytosol)

2. phosphopantothenate-cysteine ligase (PPNCL), EC 6.3.2.5
   CTP + L-Cysteine + D-4'-Phosphopantothenate -> H+ + Phosphate + CDP + N-((R)-4-Phosphopantothenoyl)-L-cysteine  (cytosol)

3. adenosylcobinamide-phosphate synthase (ADCPS2), EC 6.3.1.10
   ATP + Adenosyl cobyrinate hexaamide, Adenosylcobyric acid + D-1-Aminopropan-2-ol O-phosphate -> ADP + H+ + Adenosyl cobinamide phosphate + Phosphate  (cytosol)

4. adenosylcobinamide-phosphate synthase (ADCPS1), EC 6.3.1.10
   ATP + Adenosyl cobyrinate hexaamide, Adenosylcobyric acid + 1-Aminopropan-2-ol -> ADP + H+ + Phosphate + Adenosyl cobinamide  (cytosol)